Citrate cycle (TCA cycle) in Corynebacterium humireducens NBRC 106098 = DSM 45392
Subsystem of KBase model GCF_000819445.1, a genome-scale metabolic model of Corynebacterium humireducens NBRC 106098 = DSM 45392. It holds 11 reactions and 9 genes.
The model file names no subsystems; reactions are grouped by the subsystem or pathway that their identifiers have in BiGG, VMH, KEGG or MetaCyc, so a group may be only a fragment of its pathway.

1. (S)-malate:NAD+ oxidoreductase, EC 1.1.1.299, 1.1.1.37
   NAD + L-Malate <=> NADH + Oxaloacetate + H+  (cytosol)
   Genes: B842_RS10200

2. acetyl-CoA:oxaloacetate C-acetyltransferase (thioester-hydrolysing), EC 2.3.3.1, 2.3.3.16, 2.3.3.3
   H2O + Acetyl-CoA + Oxaloacetate => CoA + H+ + Citrate  (cytosol)
   Genes: B842_RS03235

3. citrate hydro-lyase (cis-aconitate-forming), EC 4.2.1.3, 4.2.1.4
   Citrate <=> H2O + cis-Aconitate  (cytosol)
   Genes: B842_RS06785 and B842_RS05375

4. isocitrate hydro-lyase (cis-aconitate-forming), EC 4.2.1.3
   Isocitrate <=> H2O + cis-Aconitate  (cytosol)
   Genes: B842_RS06785 and B842_RS05375

5. Succinate:CoA ligase (ADP-forming), EC 6.2.1.5
   ATP + CoA + Succinate <=> ADP + Phosphate + Succinyl-CoA  (cytosol)
   Genes: B842_RS07800 and B842_RS07795

6. succinyl-CoA:enzyme N6-(dihydrolipoyl)lysine S-succinyltransferase, EC 2.3.1.61
   Succinyl-CoA + Dihydrolipoamide <=> CoA + S-Succinyldihydrolipoamide  (cytosol)
   Genes: B842_RS05140

7. 3-Carboxy-1-hydroxypropyl-ThPP:lipoamde, EC 1.2.4.2
   Lipoamide + 3-Carboxy-1-hydroxypropyl-ThPP <=> TPP + S-Succinyldihydrolipoamide  (cytosol)
   Genes: B842_RS05140

8. 2-Oxoglutarate:Thiamin diphosphate 2-oxidoreductase(decarboxylating, EC 1.2.4.2
   2-Oxoglutarate + TPP + H+ => CO2 + 3-Carboxy-1-hydroxypropyl-ThPP  (cytosol)
   Genes: B842_RS05140

9. (S)-malate hydro-lyase (fumarate-forming), EC 4.2.1.2
   L-Malate <=> H2O + Fumarate  (cytosol)
   Genes: B842_RS04585

10. Isocitrate:NADP+ oxidoreductase (decarboxylating), EC 1.1.1.42
   NADP + Isocitrate <=> NADPH + H+ + Oxalosuccinate  (cytosol)
   Genes: B842_RS02425

11. oxalosuccinate carboxy-lyase (2-oxoglutarate-forming), EC 1.1.1.42, 4.1.1.-
   H+ + Oxalosuccinate => CO2 + 2-Oxoglutarate  (cytosol)
   Genes: B842_RS02425